PWY-8140 in an organism or community that the file does not name
Subsystem of GCA_029023785.1 (dienerlab/2026_strain_course), a genome-scale metabolic model of an organism or community that the file does not name. It holds 5 reactions and 3 genes.

1. glutamine racemase, EC 5.1.1.10, 5.1.1.1
   L-Glutamine <-> D-Glutamine  (cytosol)
   Genes: CP118955_1_182 or CP118955_1_1897 or CP118955_1_406
   KEGG R00579; MetaNetX MNXR106589

2. serine racemase, EC 5.1.1.10, 5.1.1.1
   L-Serine <-> D-Serine  (cytosol)
   Genes: CP118955_1_182 or CP118955_1_1897 or CP118955_1_406
   KEGG R00589; MetaNetX MNXR104348

3. ornithine racemase, EC 5.1.1.10, 5.1.1.1
   Ornithine <-> D-Ornithine  (cytosol)
   Genes: CP118955_1_182 or CP118955_1_1897 or CP118955_1_406
   KEGG R00672; MetaNetX MNXR106636

4. 2-Amino-3-mercaptopropionic acid racemase, EC 5.1.1.10, 5.1.1.1
   L-Cysteine <-> D-Cysteine  (cytosol)
   Genes: CP118955_1_182 or CP118955_1_1897 or CP118955_1_406
   KEGG R00903; MetaNetX MNXR106740

5. amino-acid racemase, EC 5.1.1.10, 5.1.1.1
   L-Amino acid <-> D-Amino acid  (cytosol)
   Genes: CP118955_1_182 or CP118955_1_1897 or CP118955_1_406
   KEGG R01265; MetaNetX MNXR106895